One subsystem of Listeria_monocytogenes_4a_L99 (opencobra/cobratoolbox), a genome-scale metabolic model of Listeria monocytogenes: 3 reactions and 3 genes.

1. L-arabinitol:NADP oxidoreductase
   L-arabinitol + Nicotinamide adenine dinucleotide phosphate ⇌ L-arabinose + proton + Nicotinamide adenine dinucleotide phosphate - reduced  (cytosol)
   Genes: 565047.3.peg.844

2. Lacaldehyde reductase (R-propane-1,2-diol forming), NADPH
   proton + (R)-lactaldehyde + Nicotinamide adenine dinucleotide phosphate - reduced ⇌ (R)-propane-1,2-diol + Nicotinamide adenine dinucleotide phosphate  (cytosol)
   Genes: 565047.3.peg.1163

3. Rhamnulokinase
   ATP + L-xylulose ⇌ ADP + proton + L-Xylulose 1-phosphate  (cytosol)
   Genes: 565047.3.peg.2957

Subsystem: Pentose and glucuronate interconversions